Biosynthesis of cofactors - Metamycoplasma phocicerebrale
KEGG pathway mphc01240
Organism: Metamycoplasma phocicerebrale (Prokaryotes > Bacteria > Mycoplasmatota > Metamycoplasma)
Projected from a reference pathway through KEGG orthologs, so not all of it need apply to this organism.
Class: Pathway map

C1-unit interconversion, prokaryotes (module M00140, partly present):
1. Tetrahydrofolate => 5,10-Methylenetetrahydrofolate. 5,10-Methylenetetrahydrofolate + Glycine + H2O <=> Tetrahydrofolate + L-Serine (R00945, EC 2.1.2.1). Catalysed by glycine hydroxymethyltransferase: DMC14_002320.
2. 5,10-Methylenetetrahydrofolate <=> 5,10-Methenyltetrahydrofolate. 5,10-Methylenetetrahydrofolate + NADP+ <=> 5,10-Methenyltetrahydrofolate + NADPH (R01220, EC 1.5.1.5). Catalysed by methylenetetrahydrofolate dehydrogenase (NADP+) / methenyltetrahydrofolate cyclohydrolase: DMC14_001780.
3. 5,10-Methenyltetrahydrofolate <=> 10-Formyltetrahydrofolate. 5,10-Methenyltetrahydrofolate + H2O <=> 10-Formyltetrahydrofolate + H+ (R01655, EC 3.5.4.9). Catalysed by methylenetetrahydrofolate dehydrogenase (NADP+) / methenyltetrahydrofolate cyclohydrolase: DMC14_001780.
4. 10-Formyltetrahydrofolate => Tetrahydrofolate. Reaction R00943. No gene is listed for this step.

Further reactions:
* L-Glutamate => L-Glutamyl-tRNA(Glu). tRNA(Glu) + L-Glutamate + ATP <=> L-Glutamyl-tRNA(Glu) + Diphosphate + AMP (R05578, EC 6.1.1.24). Catalysed by nondiscriminating glutamyl-tRNA synthetase: DMC14_002990.
* 5-Amino-6-(5'-phospho-D-ribitylamino)uracil => 5-Amino-6-(1-D-ribitylamino)uracil. 5-Amino-6-(5'-phospho-D-ribitylamino)uracil + H2O <=> 5-Amino-6-(1-D-ribitylamino)uracil + Orthophosphate (R07280, EC 3.1.3.104). Catalysed by 5-amino-6-(5-phospho-D-ribitylamino)uracil phosphatase: DMC14_000465.
* Riboflavin => FMN. ATP + Riboflavin <=> ADP + FMN (R00549, EC 2.7.1.26). Catalysed by riboflavin kinase / FMN adenylyltransferase: DMC14_002020.
* FMN => FAD. ATP + FMN <=> Diphosphate + FAD (R00161, EC 2.7.7.2). Catalysed by riboflavin kinase / FMN adenylyltransferase: DMC14_002020.
* Adenylyl-[sulfur-carrier protein] => Thiocarboxy-[sulfur-carrier protein]. [Enzyme]-S-sulfanylcysteine + Adenylyl-[sulfur-carrier protein] + Reduced acceptor <=> AMP + Thiocarboxy-[sulfur-carrier protein] + [Enzyme]-cysteine + Acceptor (R07461, EC 2.8.1.4). Catalysed by tRNA uracil 4-sulfurtransferase: thiI (DMC14_000190).
* Nicotinate D-ribonucleotide => Deamino-NAD+. ATP + Nicotinate D-ribonucleotide <=> Diphosphate + Deamino-NAD+ (R03005, EC 2.7.7.18). Catalysed by nicotinate-nucleotide adenylyltransferase: DMC14_001520.
* Deamino-NAD+ => NAD+. ATP + Deamino-NAD+ + Ammonia <=> AMP + Diphosphate + NAD+ (R00189, EC 6.3.1.5). Catalysed by NAD+ synthase: nadE (DMC14_001710).
* AMP => ADP. ATP + AMP <=> 2 ADP (R00127, EC 2.7.4.3). Catalysed by adenylate kinase: DMC14_002140.
* UMP <=> UDP. ATP + UMP <=> ADP + UDP (R00158, EC 2.7.4.22). Catalysed by uridylate kinase: DMC14_002265.
* L-Methionine => S-Adenosyl-L-methionine. Orthophosphate + Diphosphate + S-Adenosyl-L-methionine <=> ATP + L-Methionine + H2O (R00177, EC 2.5.1.6). Catalysed by S-adenosylmethionine synthetase: DMC14_000365.
* Nicotinate => Nicotinate D-ribonucleotide. Nicotinate D-ribonucleotide + Diphosphate + ADP + Orthophosphate <=> Nicotinate + 5-Phospho-alpha-D-ribose 1-diphosphate + ATP + H2O + H+ (R01724, EC 6.3.4.21). Catalysed by nicotinate phosphoribosyltransferase: DMC14_001085.
